Nucleotide Salvage Pathway in Roseobacter litoralis
Subsystem of Roseobacter-litoralis-strain-B14 (27410/27410-2020-group-project-group11_-roseobacter), a genome-scale metabolic model of Roseobacter litoralis. It holds 106 reactions and 59 genes.
The model file names no subsystems; reactions are grouped by the subsystem or pathway that their identifiers have in BiGG, VMH, KEGG or MetaCyc, so a group may be only a fragment of its pathway.

- 2',3'-Cyclic UMP + H2O => 3'-UMP + H+ in the periplasm. 2',3'-cyclic-nucleotide phosphodiesterase (UMP) (periplasm) (EC 3.1.4.16), encoded by WP_187430586.1.
- 3'-UMP + H2O => Phosphate + Uridine in the periplasm. 3'-nucleotidase (UMP) (periplasm) (EC 3.1.3.6), encoded by WP_187430586.1.
- 2',3'-Cyclic CMP + H2O => 3'-cmp + H+ in the periplasm. 2',3'-cyclic-nucleotide phosphodiesterase (CMP) (periplasm) (EC 3.1.4.16), encoded by WP_187430586.1.
- 3'-cmp + H2O => Cytidine + Phosphate in the periplasm. 3'-nucleotidase (CMP) (periplasm) (EC 3.1.3.6), encoded by WP_187430586.1.
- 2',3'-Cyclic AMP + H2O => 3'-AMP + H+ in the periplasm. 2',3'-cyclic-nucleotide phosphodiesterase (AMP) (periplasm) (EC 3.1.4.16), encoded by WP_187430586.1.
- 3'-AMP + H2O => Adenosine + Phosphate in the periplasm. 3'-nucleotidase (AMP) (periplasm) (EC 3.1.3.6), encoded by WP_187430586.1.
- 2',3'-Cyclic GMP + H2O => 3'-GMP + H+ in the periplasm. 2',3'-cyclic-nucleotide phosphodiesterase (GMP) (periplasm) (EC 3.1.4.16), encoded by WP_187430586.1.
- 3'-GMP + H2O => Guanosine + Phosphate in the periplasm. 3'-nucleotidase (GMP) (periplasm) (EC 3.1.3.6), encoded by WP_187430586.1.
- AMP + ATP <=> 2 ADP in the cytosol. Adenylate kinase (EC 2.7.4.3), encoded by WP_187431563.1.
- AMP + GTP <=> ADP + GDP in the cytosol. Adentylate kinase (GTP) (EC 2.7.4.4), encoded by WP_187431563.1.
- ATP => CAMP + Diphosphate in the cytosol. Adenylate cyclase (EC 4.6.1.1), encoded by WP_187430874.1.
- CAMP + H2O => AMP + H+ in the cytosol. 3',5'-cyclic-nucleotide phosphodiesterase (EC 3.1.4.53), encoded by WP_187428406.1 or WP_187429942.1 or WP_187431273.1 or WP_187431926.1.
- AMP + H2O => Adenine + Alpha-D-Ribose 5-phosphate in the cytosol. AMP nucleosidase (EC 3.2.2.4), encoded by WP_187429123.1.
- Adenine + H+ + H2O => Hypoxanthine + Ammonium in the cytosol. Adenine deaminase (EC 3.5.4.2), encoded by WP_187429124.1.
- H2O + Hypoxanthine + NAD+ => H+ + NADH + Xanthine in the cytosol. Hypoxanthine dehydrogenase (EC 1.17.1.4), encoded by WP_187429685.1 or WP_187429687.1 or WP_187430407.1 or WP_187431618.1 or (WP_187429687.1 and WP_187431616.1) or (WP_187431805.1 and WP_187431806.1).
- Phosphate + Xanthosine <=> Alpha-D-Ribose 1-phosphate + Xanthine in the cytosol. Purine-nucleoside phosphorylase (Xanthosine) (EC 2.4.2.1), encoded by WP_187430497.1.
- Adenosine + Phosphate <=> Adenine + Alpha-D-Ribose 1-phosphate in the cytosol. Purine-nucleoside phosphorylase (Adenosine) (EC 2.4.2.1), encoded by WP_187430497.1.
- Adenine + 5-Phospho-alpha-D-ribose 1-diphosphate => AMP + Diphosphate in the cytosol. Adenine phosphoribosyltransferase (EC 2.4.2.8), encoded by WP_187429953.1.
- Deoxyadenosine + Phosphate <=> 2-Deoxy-D-ribose 1-phosphate + Adenine in the cytosol. Purine-nucleoside phosphorylase (Deoxyadenosine) (EC 2.4.2.1), encoded by WP_187430497.1.
- Deoxyuridine + Phosphate <=> 2-Deoxy-D-ribose 1-phosphate + Uracil in the cytosol. Deoxyuridine phosphorylase (EC 2.4.2.4), encoded by WP_187429489.1 or WP_187430497.1.
- Deoxyguanosine + Phosphate <=> 2-Deoxy-D-ribose 1-phosphate + Guanine in the cytosol. Purine-nucleoside phosphorylase (Deoxyguanosine) (EC 2.4.2.4), encoded by WP_187430497.1.
- Deoxyinosine + Phosphate <=> 2-Deoxy-D-ribose 1-phosphate + Hypoxanthine in the cytosol. Purine-nucleoside phosphorylase (Deoxyinosine) (EC 2.4.2.4), encoded by WP_187430497.1.
- Phosphate + Thymidine <=> 2-Deoxy-D-ribose 1-phosphate + Thymine in the cytosol. Thymidine phosphorylase (EC 2.4.2.4), encoded by WP_187429489.1.
- Hypoxanthine + 5-Phospho-alpha-D-ribose 1-diphosphate => IMP + Diphosphate in the cytosol. Hypoxanthine phosphoribosyltransferase (Hypoxanthine) (EC 2.4.2.8), encoded by WP_187429929.1 or WP_187431879.1.
- Inosine + Phosphate <=> Hypoxanthine + Alpha-D-Ribose 1-phosphate in the cytosol. Purine-nucleoside phosphorylase (Inosine) (EC 2.4.2.15), encoded by WP_187430497.1.
- Guanosine + Phosphate <=> Guanine + Alpha-D-Ribose 1-phosphate in the cytosol. Purine-nucleoside phosphorylase (Guanosine) (EC 2.4.2.15), encoded by WP_187430497.1.
- Guanine + H+ + H2O => Ammonium + Xanthine in the cytosol. Guanine deaminase (EC 3.5.4.3), encoded by WP_187430883.1.
- H2O + NAD+ + Xanthine => H+ + NADH + Urate in the cytosol. Xanthine dehydrogenase (EC 1.17.1.4), encoded by WP_187429685.1 or WP_187429687.1 or WP_187429732.1 or WP_187430407.1 or WP_187431618.1 or (WP_187429687.1 and WP_187431616.1) or (WP_187431805.1 and WP_187431806.1).
- 5-Phospho-alpha-D-ribose 1-diphosphate + Xanthine => Diphosphate + Xanthosine 5'-phosphate in the cytosol. Xanthine phosphoribosyltransferase (EC 2.4.2.8), encoded by WP_187429929.1.
- H2O + Xanthosine 5'-phosphate => Phosphate + Xanthosine in the cytosol. 5'-nucleotidase (XMP) (EC 3.1.3.5), encoded by WP_187430586.1.
- H2O + Xanthosine => D-Ribose + Xanthine in the cytosol. Xanthosine hydrolase (EC 3.2.2.1), encoded by WP_187430372.1.
- Guanine + 5-Phospho-alpha-D-ribose 1-diphosphate => GMP + Diphosphate in the cytosol. Guanine phosphoribosyltransferase (EC 2.4.2.8), encoded by WP_187429929.1 or WP_187431879.1.
- ATP + GMP <=> ADP + GDP in the cytosol. Guanylate kinase (GMP:ATP) (EC 2.7.4.8), encoded by WP_187430736.1.
- GMP + H2O => Guanosine + Phosphate in the cytosol. 5'-nucleotidase (GMP) (EC 3.1.3.5), encoded by WP_187430586.1.
- 5,6-dihydrouracil + NAD+ <=> H+ + NADH + Uracil in the cytosol. Dihydrouracil dehydrogenase (NAD) (EC 1.3.1.1), encoded by WP_187428985.1.
- 5-Phospho-alpha-D-ribose 1-diphosphate + Uracil => Diphosphate + UMP in the cytosol. Uracil phosphoribosyltransferase (EC 2.4.2.9), encoded by WP_187429467.1.
- H2O + UMP => Phosphate + Uridine in the cytosol. 5'-nucleotidase (UMP) (EC 3.1.3.5), encoded by WP_187430586.1.
- ATP + UMP <=> ADP + UDP in the cytosol. UMP kinase (EC 2.7.4.4), encoded by WP_187429482.1 or WP_187430059.1.
- ATP + H+ + H2O => ITP + Ammonium in the cytosol. ATP amine hydrolysis (spontaneous) (EC 3.5.4.18), spontaneous (no gene).
- AMP + ITP <=> ADP + IDP in the cytosol. Adentylate kinase (ITP), encoded by WP_187431563.1.
- H2O + ITP => H+ + IMP + Diphosphate in the cytosol. Nucleoside triphosphate pyrophosphorylase (itp) (EC 3.6.1.8), encoded by WP_187428468.1.
- Cytosine + H+ + H2O => Ammonium + Uracil in the cytosol. Cytosine deaminase (EC 3.5.4.1), encoded by WP_187428852.1 or WP_187431113.1 or WP_187431540.1.
- ATP + CMP <=> ADP + CDP in the cytosol. Cytidylate kinase (CMP) (EC 2.7.4.25), encoded by WP_187429482.1 or WP_187430059.1.
- ATP + CDP <=> ADP + CTP in the cytosol. Nucleoside-diphosphate kinase (ATP:CDP) (EC 2.7.4.6), encoded by WP_187430391.1 or WP_187431563.1.
- CTP + H2O => CMP + H+ + Diphosphate in the cytosol. Nucleoside triphosphate pyrophosphorylase (ctp) (EC 3.6.1.8), encoded by WP_187428434.1 or WP_187430373.1.
- CTP + Flavodoxin (reduced) - obsolete => DCTP + H2O + Flavodoxin (oxidized) - obsolete in the cytosol. Ribonucleoside-triphosphate reductase (CTP) (flavodoxin), encoded by WP_187430413.1.
- ATP + DCDP <=> ADP + DCTP in the cytosol. Nucleoside-diphosphate kinase (ATP:dCDP) (EC 2.7.4.6), encoded by WP_187430391.1 or WP_187431563.1.
- DCTP + H2O => DCMP + H+ + Diphosphate in the cytosol. Nucleoside triphosphate pyrophosphorylase (dctp) (EC 3.6.1.65), encoded by WP_187428434.1 or WP_187430373.1.
- ATP + DCMP <=> ADP + DCDP in the cytosol. Cytidylate kinase (dCMP) (EC 2.7.4.25), encoded by WP_187429482.1 or WP_187430059.1.
- DCMP + H2O => Deoxycytidine + Phosphate in the cytosol. 5'-nucleotidase (dCMP) (EC 3.1.3.89), encoded by WP_187430586.1.
- Deoxycytidine + H+ + H2O => Deoxyuridine + Ammonium in the cytosol. Deoxycytidine deaminase (EC 3.5.4.5), encoded by WP_187429490.1.
- ATP + Deoxyuridine => ADP + DUMP + H+ in the cytosol. Deoxyuridine kinase (ATP:Deoxyuridine) (EC 2.7.1.21), encoded by WP_187429017.1.
- DUMP + H2O => Deoxyuridine + Phosphate in the cytosol. 5'-nucleotidase (dUMP) (EC 3.1.3.89), encoded by WP_187430586.1.
- DUMP + 5,10-Methylenetetrahydrofolate => 7,8-Dihydrofolate + DTMP in the cytosol. Thymidylate synthase (EC 2.1.1.45), encoded by WP_187428612.1.
- ATP + DTMP <=> ADP + DTDP in the cytosol. DTMP kinase (EC 2.7.4.9), encoded by WP_187429722.1.
- ATP + DTDP <=> ADP + DTTP in the cytosol. Nucleoside-diphosphate kinase (ATP:dTDP) (EC 2.7.4.6), encoded by WP_187430391.1 or WP_187431563.1.
- DTTP + H2O => DTMP + H+ + Diphosphate in the cytosol. Nucleoside triphosphate pyrophosphorylase (dttp) (EC 3.6.1.19), encoded by WP_187430373.1.
- DTMP + H2O => Phosphate + Thymidine in the cytosol. 5'-nucleotidase (dTMP) (EC 3.1.3.89), encoded by WP_187430586.1.
- ATP + Thymidine => ADP + DTMP + H+ in the cytosol. Thymidine kinase (ATP:thymidine) (EC 2.7.1.21), encoded by WP_187429017.1.
- ATP + DUMP <=> ADP + DUDP in the cytosol. Uridylate kinase (dUMP) (EC 2.7.4.9), encoded by WP_187429482.1 or WP_187430059.1.
- ATP + DUDP <=> ADP + DUTP in the cytosol. Nucleoside-diphosphate kinase (ATP:dUDP) (EC 2.7.4.6), encoded by WP_187430391.1 or WP_187431563.1.
- DUTP + H2O => DUMP + H+ + Diphosphate in the cytosol. DUTP diphosphatase (EC 3.6.1.23), encoded by WP_187429033.1.
- CTP + 2 Flavodoxin reduced + 2 H+ => DCTP + 2 Flavodoxin semi oxidized + H2O in the cytosol. Ribonucleoside-triphosphate reductase (CTP) (flavodoxin), encoded by WP_187430413.1.
- CDP + Reduced thioredoxin => DCDP + H2O + Oxidized thioredoxin in the cytosol. Ribonucleoside-diphosphate reductase (CDP) (EC 1.17.4.1), encoded by WP_187428488.1 or WP_187429934.1 or WP_187431784.1 or WP_187431799.1.
- CDP + Glutaredoxin (reduced) => DCDP + Glutaredoxin (oxidized) + H2O in the cytosol. Ribonucleoside-diphosphate reductase (CDP) (glutaredoxin), encoded by WP_187428444.1.
- 2 GTP => 2 Diphosphate + Cyclic diguanosine monophosphate in the cytosol. Diguanylate cyclase, encoded by WP_187428016.1 or WP_187428553.1 or WP_187429506.1 or WP_187430319.1 or WP_187430320.1 or WP_187430354.1 or WP_187430355.1 or WP_187431869.1 or WP_187431926.1 or WP_187432030.1.
- GTP + H+ + H2O => Ammonium + XTP in the cytosol. GTP amine hydrolysis (spontaneous), spontaneous (no gene).
- H2O + XTP => H+ + Diphosphate + Xanthosine 5'-phosphate in the cytosol. Nucleoside triphosphate pyrophosphorylase (xtp) (EC 3.6.1.66), encoded by WP_187428468.1.
- GTP => 3',5'-Cyclic GMP + Diphosphate in the cytosol. Guanylate cyclase (EC 4.6.1.2), encoded by WP_187430874.1.
- 3',5'-Cyclic GMP + H2O => GMP + H+ in the cytosol. 3',5'-cyclic-nucleotide phosphodiesterase (EC 3.1.4.35), encoded by WP_187428406.1 or WP_187429942.1.
- H2O + Inosine => Hypoxanthine + D-Ribose in the cytosol. Inosine hydrolase (EC 3.2.2.8), encoded by WP_187430372.1.
- H2O + 5-Phosphoguanylyl(3->5)guanosine => 2 GMP + H+ in the cytosol. Linear diguanylate phosphodiesterase, no gene assigned.
- ATP + GDP <=> ADP + GTP in the cytosol. Nucleoside-diphosphate kinase (ATP:GDP) (EC 2.7.4.6), encoded by WP_187430391.1 or WP_187431563.1.
- ATP + UDP <=> ADP + UTP in the cytosol. Nucleoside-diphosphate kinase (ATP:UDP) (EC 2.7.4.6), encoded by WP_187430391.1 or WP_187431563.1.
- H2O + UTP => H+ + Diphosphate + UMP in the cytosol. Nucleoside triphosphate pyrophosphorylase (utp) (EC 3.6.1.8), encoded by WP_187430373.1.
- UTP + Flavodoxin (reduced) - obsolete => DUTP + H2O + Flavodoxin (oxidized) - obsolete in the cytosol. Ribonucleoside-triphosphate reductase (UTP) (flavodoxin), encoded by WP_187430413.1.
- 2 Flavodoxin reduced + 2 H+ + UTP => DUTP + 2 Flavodoxin semi oxidized + H2O in the cytosol. Ribonucleoside-triphosphate reductase (UTP) (flavodoxin), encoded by WP_187430413.1.
- ATP + H+ + Nicotinate D-ribonucleotide <=> Deamino-NAD+ + Diphosphate in the cytosol. Nicotinate-nucleotide adenylyltransferase (EC 2.7.7.18), encoded by WP_187431029.1.
- CMP + H2O => Cytidine + Phosphate in the cytosol. 5'-nucleotidase (CMP) (EC 3.1.3.91), encoded by WP_187430586.1.
- Cytidine + H+ + H2O => Ammonium + Uridine in the cytosol. Cytidine deaminase (EC 3.5.4.5), encoded by WP_187429490.1.
- AMP + H2O => Adenosine + Phosphate in the cytosol. 5'-nucleotidase (AMP) (EC 3.1.3.5), encoded by WP_187430586.1.
- Adenosine + ATP => ADP + AMP + H+ in the cytosol. Adenosine kinase (EC 2.7.1.74), encoded by WP_187431563.1.
- GTP + H2O => GMP + H+ + Diphosphate in the cytosol. Nucleoside triphosphate pyrophosphorylase (gtp) (EC 3.6.1.8), encoded by WP_187428434.1 or WP_187430373.1.
- ATP + H2O => AMP + H+ + Diphosphate in the cytosol. Nucleoside triphosphate pyrophosphorylase (atp) (EC 3.6.1.8), encoded by WP_187430373.1.
- ADP + Reduced thioredoxin => DADP + H2O + Oxidized thioredoxin in the cytosol. Ribonucleoside-diphosphate reductase (ADP) (EC 1.17.4.1), encoded by WP_187428488.1 or WP_187429934.1 or WP_187431784.1 or WP_187431799.1.
- ATP + DAMP <=> ADP + DADP in the cytosol. Deoxyadenylate kinase (EC 2.7.4.3), encoded by WP_187428454.1 or WP_187431563.1.
- ATP + DADP <=> ADP + DATP in the cytosol. Nucleoside-diphosphate kinase (ATP:dADP) (EC 2.7.4.6), encoded by WP_187430391.1 or WP_187431563.1.
- DATP + H+ + H2O => DITP + Ammonium in the cytosol. DATP amine hydrolysis (spontaneous), spontaneous (no gene).
- DITP + H2O => DIMP + H+ + Diphosphate in the cytosol. Nucleoside triphosphate pyrophosphorylase (ditp) (EC 3.6.1.66), encoded by WP_187428468.1.
- DIMP + H2O => Deoxyinosine + Phosphate in the cytosol. 5'-nucleotidase (dIMP), no gene assigned.
- DATP + H2O => DAMP + H+ + Diphosphate in the cytosol. Nucleoside triphosphate pyrophosphorylase (datp) (EC 3.6.1.19), encoded by WP_187430373.1.
- DAMP + H2O => Deoxyadenosine + Phosphate in the cytosol. 5'-nucleotidase (dAMP) (EC 3.1.3.89), encoded by WP_187430586.1.
- ADP + Glutaredoxin (reduced) => DADP + Glutaredoxin (oxidized) + H2O in the cytosol. Ribonucleoside-diphosphate reductase (ADP) (glutaredoxin), encoded by WP_187428444.1.
- GDP + Reduced thioredoxin => DGDP + H2O + Oxidized thioredoxin in the cytosol. Ribonucleoside-diphosphate reductase (GDP) (EC 1.17.4.1), encoded by WP_187428488.1 or WP_187429934.1 or WP_187431784.1 or WP_187431799.1.
- ATP + DGMP <=> ADP + DGDP in the cytosol. Deoxyguanylate kinase (dGMP:ATP) (EC 2.7.4.8), encoded by WP_187430736.1.
- ATP + DGDP <=> ADP + DGTP in the cytosol. Nucleoside-diphosphate kinase (ATP:dGDP) (EC 2.7.4.6), encoded by WP_187430391.1 or WP_187431563.1.
- DGTP + H2O => DGMP + H+ + Diphosphate in the cytosol. Nucleoside triphosphate pyrophosphorylase (dgtp) (EC 3.6.1.19), encoded by WP_187428434.1 or WP_187430373.1.
- DGMP + H2O => Deoxyguanosine + Phosphate in the cytosol. 5'-nucleotidase (dGMP) (EC 3.1.3.89), encoded by WP_187430586.1.
- DGTP + H2O => Deoxyguanosine + Inorganic triphosphate in the cytosol. Nucleoside triphosphate tripolyhydrolase (EC 3.1.5.1), encoded by WP_187431683.1.
- GDP + Glutaredoxin (reduced) => DGDP + Glutaredoxin (oxidized) + H2O in the cytosol. Ribonucleoside-diphosphate reductase (GDP) (glutaredoxin), encoded by WP_187428444.1.
- Reduced thioredoxin + UDP => DUDP + H2O + Oxidized thioredoxin in the cytosol. Ribonucleoside-diphosphate reductase (UDP) (EC 1.17.4.1), encoded by WP_187428488.1 or WP_187429934.1 or WP_187431784.1 or WP_187431799.1.
- Glutaredoxin (reduced) + UDP => DUDP + Glutaredoxin (oxidized) + H2O in the cytosol. Ribonucleoside-diphosphate reductase (UDP) (glutaredoxin), encoded by WP_187428444.1.
- ATP + Flavodoxin (reduced) - obsolete => DATP + H2O + Flavodoxin (oxidized) - obsolete in the cytosol. Ribonucleoside-triphosphate reductase (ATP) (flavodoxin), encoded by WP_187430413.1.
- ATP + 2 Flavodoxin reduced + 2 H+ => DATP + 2 Flavodoxin semi oxidized + H2O in the cytosol. Ribonucleoside-triphosphate reductase (ATP) (flavodoxin), encoded by WP_187430413.1.
- GTP + Flavodoxin (reduced) - obsolete => DGTP + H2O + Flavodoxin (oxidized) - obsolete in the cytosol. Ribonucleoside-triphosphate reductase (GTP) (flavodoxin), encoded by WP_187430413.1.
- 2 Flavodoxin reduced + GTP + 2 H+ => DGTP + 2 Flavodoxin semi oxidized + H2O in the cytosol. Ribonucleoside-triphosphate reductase (GTP) (flavodoxin), encoded by WP_187430413.1.

Genes: WP_187430586.1, WP_187429124.1, WP_187431563.1, WP_187430874.1, WP_187429953.1, WP_187429123.1, WP_187428852.1, WP_187431113.1, WP_187431540.1, WP_187429490.1, WP_187429482.1, WP_187430059.1, WP_187428454.1, WP_187430736.1, WP_187428016.1, WP_187428553.1, WP_187429506.1, WP_187430319.1, WP_187430320.1, WP_187430354.1, WP_187430355.1, WP_187431869.1, WP_187431926.1, WP_187432030.1, WP_187429722.1, WP_187428985.1, WP_187429017.1, WP_187429489.1, WP_187430497.1, WP_187429033.1, WP_187430883.1, WP_187429929.1, WP_187431879.1, WP_187429685.1, WP_187429687.1, WP_187430407.1, WP_187431618.1, WP_187431616.1, WP_187431805.1, WP_187431806.1, WP_187430372.1, WP_187430391.1, WP_187431029.1, WP_187428434.1, WP_187430373.1, WP_187428468.1, WP_187431683.1, WP_187428406.1, WP_187429942.1, WP_187431273.1, WP_187428488.1, WP_187429934.1, WP_187431784.1, WP_187431799.1, WP_187428444.1, WP_187430413.1, WP_187428612.1, WP_187429467.1, WP_187429732.1